Pathway: Pentose phosphate pathway - Streptomyces sp. CMC78
KEGG pathway stcm00030
Organism: Streptomyces sp. CMC78 (Prokaryotes > Bacteria > Actinomycetota > Streptomyces)
The steps and any description are KEGG's general ones. This genome's genes are matched to them by orthology.
Only part of this genome's gene assignments is listed here.
Class: Metabolism > Carbohydrate metabolism

The pentose phosphate pathway is a process of glucose turnover that produces NADPH as reducing equivalents and pentoses as essential parts of nucleotides. There are two different phases in the pathway. One is irreversible oxidative phase in which glucose-6P is converted to ribulose-5P by oxidative decarboxylation, and NADPH is generated. The other is reversible non-oxidative phase in which phosphorylated sugars are interconverted to generate xylulose-5P, ribulose-5P, and ribose-5P. Phosphoribosyl pyrophosphate (PRPP) formed from ribose-5P is an activated compound used in the biosynthesis of histidine and purine/pyrimidine nucleotides. This pathway map also shows the Entner-Doudoroff pathway where 6-P-gluconate is dehydrated and then cleaved into pyruvate and glyceraldehyde-3P.

Pentose phosphate pathway, oxidative phase, glucose-6P => ribulose-5P (module M00006, complete in this genome)
1. beta-D-Glucose 6-phosphate => D-Glucono-1,5-lactone 6-phosphate. beta-D-Glucose 6-phosphate + NADP+ <=> D-Glucono-1,5-lactone 6-phosphate + NADPH + H+ (R02736, EC 1.1.1.363, 1.1.1.49). Catalysed by glucose-6-phosphate 1-dehydrogenase: zwf (SCMC78_58510). Alternatively: beta-D-Glucose 6-phosphate + NAD+ <=> D-Glucono-1,5-lactone 6-phosphate + NADH + H+ (R10907, EC 1.1.1.363). Catalysed by glucose-6-phosphate 1-dehydrogenase: zwf.
2. D-Glucono-1,5-lactone 6-phosphate => 6-Phospho-D-gluconate. D-Glucono-1,5-lactone 6-phosphate + H2O <=> 6-Phospho-D-gluconate (R02035, EC 3.1.1.31). Catalysed by 6-phosphogluconolactonase: pgl (SCMC78_58490).
3. 6-Phospho-D-gluconate => D-Ribulose 5-phosphate. 6-Phospho-D-gluconate + NADP+ <=> D-Ribulose 5-phosphate + CO2 + NADPH + H+ (R01528, EC 1.1.1.44). Catalysed by 6-phosphogluconate dehydrogenase: gndA (SCMC78_05230), gnd (SCMC78_36370). Alternatively: 6-Phospho-D-gluconate + NAD+ <=> D-Ribulose 5-phosphate + CO2 + NADH + H+ (R10221, EC 1.1.1.343). Catalysed by 6-phosphogluconate dehydrogenase: gndA, gnd.

Pentose phosphate pathway (Pentose phosphate cycle) (module M00004, partly present)
1. beta-D-Glucose 6-phosphate => D-Glucono-1,5-lactone 6-phosphate. Reaction R02736 (zwf), as in step 1 of module M00006. Alternatively: Reaction R10907 (zwf), as in step 1 of module M00006.
2. D-Glucono-1,5-lactone 6-phosphate => 6-Phospho-D-gluconate. Reaction R02035 (pgl), as in step 2 of module M00006.
3. 6-Phospho-D-gluconate => D-Ribulose 5-phosphate. Reaction R01528 (gndA, gnd), as in step 3 of module M00006. Alternatively: Reaction R10221 (gndA, gnd), as in step 3 of module M00006.
4. D-Ribulose 5-phosphate <=> D-Xylulose 5-phosphate (R01529, EC 5.1.3.1). Catalysed by ribulose-phosphate 3-epimerase: rpe (SCMC78_64400).
5. From the product of step 3: D-Ribulose 5-phosphate <=> D-Ribose 5-phosphate. Reaction R01056.
6. D-Ribose 5-phosphate + D-Xylulose 5-phosphate <=> Sedoheptulose 7-phosphate + D-Glyceraldehyde 3-phosphate. Reaction R01641.
7. Sedoheptulose 7-phosphate + D-Glyceraldehyde 3-phosphate <=> D-Erythrose 4-phosphate + D-Fructose 6-phosphate (R08575, EC 2.2.1.2). Catalysed by transaldolase: tal (SCMC78_58520).
8. D-Erythrose 4-phosphate + D-Xylulose 5-phosphate <=> D-Fructose 6-phosphate + D-Glyceraldehyde 3-phosphate. Reaction R01067.
9. D-Fructose 6-phosphate <=> alpha-D-Glucose 6-phosphate. alpha-D-Glucose 6-phosphate <=> D-Fructose 6-phosphate (R13199, EC 5.3.1.9). Catalysed by glucose-6-phosphate isomerase: pgi (SCMC78_58450).
10. alpha-D-Glucose 6-phosphate <=> beta-D-Glucose 6-phosphate (R02739, EC 5.3.1.9). Catalysed by glucose-6-phosphate isomerase: pgi.

Further reactions
2-Dehydro-3-deoxy-6-phospho-D-gluconate <=> D-Glyceraldehyde 3-phosphate + Pyruvate (R05605, EC 4.1.2.14). Catalysed by 2-dehydro-3-deoxyphosphogluconate aldolase / (4S)-4-hydroxy-2-oxoglutarate aldolase: eda (SCMC78_54440).
D-Fructose 1,6-bisphosphate => D-Fructose 6-phosphate. D-Fructose 1,6-bisphosphate + H2O <=> D-Fructose 6-phosphate + Orthophosphate (R00762, EC 3.1.3.11). Catalysed by fructose-1,6-bisphosphatase II: glpX (SCMC78_23210).
alpha-D-Glucose 6-phosphate <=> beta-D-Fructose 6-phosphate (R02740, EC 5.3.1.9). Catalysed by glucose-6-phosphate isomerase: pgi.
alpha-D-Ribose 1-phosphate <=> D-Ribose 5-phosphate (R01057, EC 5.4.2.2). Catalysed by phosphoglucomutase: pgm (SCMC78_71600).
2-Deoxy-D-ribose 5-phosphate <=> D-Glyceraldehyde 3-phosphate. 2-Deoxy-D-ribose 5-phosphate <=> D-Glyceraldehyde 3-phosphate + Acetaldehyde (R01066, EC 4.1.2.4). Catalysed by deoxyribose-phosphate aldolase: deoC (SCMC78_24610).

Modules complete in this genome
Pentose phosphate pathway, oxidative phase, glucose-6P => ribulose-5P (M00006)
Pentose phosphate pathway, non-oxidative phase, fructose-6P => ribose-5P (M00007)
